A KEGG organism pathway
Organism: Sesamum indicum (sesame) (Eukaryotes > Plants > Eudicots > Sesame family) (part 1 of 13)
Projected from a reference pathway through KEGG orthologs, so not all of it need apply to this organism.

## Reaction sequence 1
1) Acetyl-[acyl-carrier protein] + Malonyl-[acyl-carrier protein] <=> Acetoacetyl-[acp]. Acetyl-[acyl-carrier protein] + Malonyl-[acyl-carrier protein] <=> Acetoacetyl-[acp] + CO2 + Acyl-carrier protein (R04355, EC 2.3.1.179). Catalysed by 3-oxoacyl-[acyl-carrier-protein] synthase II: 105157825, 105161111, 105161953, 105165117, 105167301, 105173713, 105175693.
2) Acetoacetyl-[acp] <=> (3R)-3-Hydroxybutanoyl-[acyl-carrier protein]. (3R)-3-Hydroxybutanoyl-[acyl-carrier protein] + NADP+ <=> Acetoacetyl-[acp] + NADPH + H+ (R04533, EC 1.1.1.100). Catalysed by 3-oxoacyl-[acyl-carrier protein] reductase: 105156680, 105159642, 105162471, 105168376, 110011243.
3) (3R)-3-Hydroxybutanoyl-[acyl-carrier protein] <=> But-2-enoyl-[acyl-carrier protein]. (3R)-3-Hydroxybutanoyl-[acyl-carrier protein] <=> But-2-enoyl-[acyl-carrier protein] + H2O (R04428, EC 4.2.1.59). Catalysed by 3-hydroxyacyl-[acyl-carrier-protein] dehydratase: 105169209.
4) But-2-enoyl-[acyl-carrier protein] <=> Butyryl-[acp]. Butyryl-[acp] + NAD+ <=> But-2-enoyl-[acyl-carrier protein] + NADH + H+ (R04429, EC 1.3.1.9). Catalysed by enoyl-[acyl-carrier protein] reductase I: 105159689, 105162497, 105163601. Alternatively: Butyryl-[acp] + NADP+ <=> But-2-enoyl-[acyl-carrier protein] + NADPH + H+ (R04430, EC 1.3.1.10, 1.3.1.-). Catalysed by enoyl-[acyl-carrier protein] reductase I: 105159689, 105162497, 105163601; mitochondrial enoyl-[acyl-carrier protein] reductase / trans-2-enoyl-CoA reductase: 105170348.
5) Butyryl-[acp] + Malonyl-[acyl-carrier protein] <=> 3-Oxohexanoyl-[acp]. Butyryl-[acp] + Malonyl-[acyl-carrier protein] <=> 3-Oxohexanoyl-[acp] + CO2 + Acyl-carrier protein (R04952, EC 2.3.1.179). Catalysed by 3-oxoacyl-[acyl-carrier-protein] synthase II: 105157825, 105161111, 105161953, 105165117, 105167301, 105173713, 105175693.
6) 3-Oxohexanoyl-[acp] <=> (3R)-3-Hydroxyhexanoyl-[acyl-carrier protein]. (3R)-3-Hydroxyhexanoyl-[acyl-carrier protein] + NADP+ <=> 3-Oxohexanoyl-[acp] + NADPH + H+ (R04953, EC 1.1.1.100). Catalysed by 3-oxoacyl-[acyl-carrier protein] reductase: 105156680, 105159642, 105162471, 105168376, 110011243.
7) (3R)-3-Hydroxyhexanoyl-[acyl-carrier protein] <=> trans-Hex-2-enoyl-[acp]. (3R)-3-Hydroxyhexanoyl-[acyl-carrier protein] <=> trans-Hex-2-enoyl-[acp] + H2O (R04954, EC 4.2.1.59). Catalysed by 3-hydroxyacyl-[acyl-carrier-protein] dehydratase: 105169209.
8) trans-Hex-2-enoyl-[acp] <=> Hexanoyl-[acp]. Hexanoyl-[acp] + NAD+ <=> trans-Hex-2-enoyl-[acp] + NADH + H+ (R04955, EC 1.3.1.9). Catalysed by enoyl-[acyl-carrier protein] reductase I: 105159689, 105162497, 105163601. Alternatively: Hexanoyl-[acp] + NADP+ <=> trans-Hex-2-enoyl-[acp] + NADPH + H+ (R04956, EC 1.3.1.10, 1.3.1.-). Catalysed by enoyl-[acyl-carrier protein] reductase I: 105159689, 105162497, 105163601; mitochondrial enoyl-[acyl-carrier protein] reductase / trans-2-enoyl-CoA reductase: 105170348.
9) Hexanoyl-[acp] + Malonyl-[acyl-carrier protein] <=> 3-Oxooctanoyl-[acp]. Hexanoyl-[acp] + Malonyl-[acyl-carrier protein] <=> 3-Oxooctanoyl-[acp] + CO2 + Acyl-carrier protein (R04957, EC 2.3.1.179). Catalysed by 3-oxoacyl-[acyl-carrier-protein] synthase II: 105157825, 105161111, 105161953, 105165117, 105167301, 105173713, 105175693.
10) 3-Oxooctanoyl-[acp] <=> (3R)-3-Hydroxyoctanoyl-[acyl-carrier protein]. (3R)-3-Hydroxyoctanoyl-[acyl-carrier protein] + NADP+ <=> 3-Oxooctanoyl-[acp] + NADPH + H+ (R04536, EC 1.1.1.100). Catalysed by 3-oxoacyl-[acyl-carrier protein] reductase: 105156680, 105159642, 105162471, 105168376, 110011243.
11) (3R)-3-Hydroxyoctanoyl-[acyl-carrier protein] <=> trans-Oct-2-enoyl-[acp]. (3R)-3-Hydroxyoctanoyl-[acyl-carrier protein] <=> trans-Oct-2-enoyl-[acp] + H2O (R04537, EC 4.2.1.59). Catalysed by 3-hydroxyacyl-[acyl-carrier-protein] dehydratase: 105169209.
12) trans-Oct-2-enoyl-[acp] <=> Octanoyl-[acp]. Octanoyl-[acp] + NAD+ <=> trans-Oct-2-enoyl-[acp] + NADH + H+ (R04958, EC 1.3.1.9). Catalysed by enoyl-[acyl-carrier protein] reductase I: 105159689, 105162497, 105163601. Alternatively: Octanoyl-[acp] + NADP+ <=> trans-Oct-2-enoyl-[acp] + NADPH + H+ (R04959, EC 1.3.1.10, 1.3.1.-). Catalysed by enoyl-[acyl-carrier protein] reductase I: 105159689, 105162497, 105163601; mitochondrial enoyl-[acyl-carrier protein] reductase / trans-2-enoyl-CoA reductase: 105170348.
13) Octanoyl-[acp] + Malonyl-[acyl-carrier protein] <=> 3-Oxodecanoyl-[acp]. Octanoyl-[acp] + Malonyl-[acyl-carrier protein] <=> 3-Oxodecanoyl-[acp] + CO2 + Acyl-carrier protein (R04960, EC 2.3.1.179). Catalysed by 3-oxoacyl-[acyl-carrier-protein] synthase II: 105157825, 105161111, 105161953, 105165117, 105167301, 105173713, 105175693.
14) 3-Oxodecanoyl-[acp] <=> (3R)-3-Hydroxydecanoyl-[acyl-carrier protein]. (3R)-3-Hydroxydecanoyl-[acyl-carrier protein] + NADP+ <=> 3-Oxodecanoyl-[acp] + NADPH (R04534, EC 1.1.1.100). Catalysed by 3-oxoacyl-[acyl-carrier protein] reductase: 105156680, 105159642, 105162471, 105168376, 110011243.
15) (3R)-3-Hydroxydecanoyl-[acyl-carrier protein] <=> trans-Dec-2-enoyl-[acp]. (3R)-3-Hydroxydecanoyl-[acyl-carrier protein] <=> trans-Dec-2-enoyl-[acp] + H2O (R04535, EC 4.2.1.59). Catalysed by 3-hydroxyacyl-[acyl-carrier-protein] dehydratase: 105169209.
16) trans-Dec-2-enoyl-[acp] <=> Decanoyl-[acp]. Decanoyl-[acp] + NAD+ <=> trans-Dec-2-enoyl-[acp] + NADH + H+ (R04961, EC 1.3.1.9). Catalysed by enoyl-[acyl-carrier protein] reductase I: 105159689, 105162497, 105163601. Alternatively: Decanoyl-[acp] + NADP+ <=> trans-Dec-2-enoyl-[acp] + NADPH + H+ (R04962, EC 1.3.1.10, 1.3.1.-). Catalysed by enoyl-[acyl-carrier protein] reductase I: 105159689, 105162497, 105163601; mitochondrial enoyl-[acyl-carrier protein] reductase / trans-2-enoyl-CoA reductase: 105170348.
17) Decanoyl-[acp] + Malonyl-[acyl-carrier protein] <=> 3-Oxododecanoyl-[acp]. Decanoyl-[acp] + Malonyl-[acyl-carrier protein] <=> 3-Oxododecanoyl-[acp] + CO2 + Acyl-carrier protein (R04963, EC 2.3.1.179). Catalysed by 3-oxoacyl-[acyl-carrier-protein] synthase II: 105157825, 105161111, 105161953, 105165117, 105167301, 105173713, 105175693.
18) 3-Oxododecanoyl-[acp] <=> (3R)-3-Hydroxydodecanoyl-[acyl-carrier protein]. (3R)-3-Hydroxydodecanoyl-[acyl-carrier protein] + NADP+ <=> 3-Oxododecanoyl-[acp] + NADPH + H+ (R04964, EC 1.1.1.100). Catalysed by 3-oxoacyl-[acyl-carrier protein] reductase: 105156680, 105159642, 105162471, 105168376, 110011243.
19) (3R)-3-Hydroxydodecanoyl-[acyl-carrier protein] <=> trans-Dodec-2-enoyl-[acp]. (3R)-3-Hydroxydodecanoyl-[acyl-carrier protein] <=> trans-Dodec-2-enoyl-[acp] + H2O (R04965, EC 4.2.1.59). Catalysed by 3-hydroxyacyl-[acyl-carrier-protein] dehydratase: 105169209.
20) trans-Dodec-2-enoyl-[acp] <=> Dodecanoyl-[acyl-carrier protein]. Dodecanoyl-[acyl-carrier protein] + NAD+ <=> trans-Dodec-2-enoyl-[acp] + NADH + H+ (R04724, EC 1.3.1.9). Catalysed by enoyl-[acyl-carrier protein] reductase I: 105159689, 105162497, 105163601. Alternatively: Dodecanoyl-[acyl-carrier protein] + NADP+ <=> trans-Dodec-2-enoyl-[acp] + NADPH + H+ (R04725, EC 1.3.1.10, 1.3.1.-). Catalysed by enoyl-[acyl-carrier protein] reductase I: 105159689, 105162497, 105163601; mitochondrial enoyl-[acyl-carrier protein] reductase / trans-2-enoyl-CoA reductase: 105170348.
21) Dodecanoyl-[acyl-carrier protein] + Malonyl-[acyl-carrier protein] <=> 3-Oxotetradecanoyl-[acp]. Dodecanoyl-[acyl-carrier protein] + Malonyl-[acyl-carrier protein] <=> 3-Oxotetradecanoyl-[acp] + CO2 + Acyl-carrier protein (R04726, EC 2.3.1.179). Catalysed by 3-oxoacyl-[acyl-carrier-protein] synthase II: 105157825, 105161111, 105161953, 105165117, 105167301, 105173713, 105175693.
22) 3-Oxotetradecanoyl-[acp] <=> (3R)-3-Hydroxytetradecanoyl-[acyl-carrier protein]. (3R)-3-Hydroxytetradecanoyl-[acyl-carrier protein] + NADP+ <=> 3-Oxotetradecanoyl-[acp] + NADPH + H+ (R04566, EC 1.1.1.100). Catalysed by 3-oxoacyl-[acyl-carrier protein] reductase: 105156680, 105159642, 105162471, 105168376, 110011243.
23) (3R)-3-Hydroxytetradecanoyl-[acyl-carrier protein] <=> trans-Tetradec-2-enoyl-[acp]. (3R)-3-Hydroxytetradecanoyl-[acyl-carrier protein] <=> trans-Tetradec-2-enoyl-[acp] + H2O (R04568, EC 4.2.1.59). Catalysed by 3-hydroxyacyl-[acyl-carrier-protein] dehydratase: 105169209.
24) trans-Tetradec-2-enoyl-[acp] <=> Tetradecanoyl-[acp]. Tetradecanoyl-[acp] + NAD+ <=> trans-Tetradec-2-enoyl-[acp] + NADH + H+ (R04966, EC 1.3.1.9). Catalysed by enoyl-[acyl-carrier protein] reductase I: 105159689, 105162497, 105163601. Alternatively: Tetradecanoyl-[acp] + NADP+ <=> trans-Tetradec-2-enoyl-[acp] + NADPH + H+ (R04967, EC 1.3.1.10, 1.3.1.-). Catalysed by enoyl-[acyl-carrier protein] reductase I: 105159689, 105162497, 105163601; mitochondrial enoyl-[acyl-carrier protein] reductase / trans-2-enoyl-CoA reductase: 105170348.
25) Tetradecanoyl-[acp] + Malonyl-[acyl-carrier protein] <=> 3-Oxohexadecanoyl-[acp]. Tetradecanoyl-[acp] + Malonyl-[acyl-carrier protein] <=> 3-Oxohexadecanoyl-[acp] + CO2 + Acyl-carrier protein (R04968, EC 2.3.1.179). Catalysed by 3-oxoacyl-[acyl-carrier-protein] synthase II: 105157825, 105161111, 105161953, 105165117, 105167301, 105173713, 105175693.
26) 3-Oxohexadecanoyl-[acp] <=> (3R)-3-Hydroxypalmitoyl-[acyl-carrier protein]. (3R)-3-Hydroxypalmitoyl-[acyl-carrier protein] + NADP+ <=> 3-Oxohexadecanoyl-[acp] + NADPH + H+ (R04543, EC 1.1.1.100). Catalysed by 3-oxoacyl-[acyl-carrier protein] reductase: 105156680, 105159642, 105162471, 105168376, 110011243.
27) (3R)-3-Hydroxypalmitoyl-[acyl-carrier protein] <=> trans-Hexadec-2-enoyl-[acp]. (3R)-3-Hydroxypalmitoyl-[acyl-carrier protein] <=> trans-Hexadec-2-enoyl-[acp] + H2O (R04544, EC 4.2.1.59). Catalysed by 3-hydroxyacyl-[acyl-carrier-protein] dehydratase: 105169209.
28) trans-Hexadec-2-enoyl-[acp] <=> Hexadecanoyl-[acp]. Hexadecanoyl-[acp] + NAD+ <=> trans-Hexadec-2-enoyl-[acp] + NADH + H+ (R04969, EC 1.3.1.9). Catalysed by enoyl-[acyl-carrier protein] reductase I: 105159689, 105162497, 105163601. Alternatively: Hexadecanoyl-[acp] + NADP+ <=> trans-Hexadec-2-enoyl-[acp] + NADPH + H+ (R04970, EC 1.3.1.10, 1.3.1.-). Catalysed by enoyl-[acyl-carrier protein] reductase I: 105159689, 105162497, 105163601; mitochondrial enoyl-[acyl-carrier protein] reductase / trans-2-enoyl-CoA reductase: 105170348.

## Reaction sequence 2
1) Palmitoyl-CoA <=> trans-Hexadec-2-enoyl-CoA. Palmitoyl-CoA + FAD <=> trans-Hexadec-2-enoyl-CoA + FADH2 (R01279, EC 1.3.3.6, 1.3.8.7). Catalysed by acyl-CoA oxidase: 105155937, 105164352, ACX4 (105174578), ACX2 (105176477), 105178460; acyl-CoA dehydrogenase: IBR3 (105156871).
2) trans-Hexadec-2-enoyl-CoA <=> (S)-3-Hydroxyhexadecanoyl-CoA. (S)-3-Hydroxyhexadecanoyl-CoA <=> trans-Hexadec-2-enoyl-CoA + H2O (R04738, EC 4.2.1.17). Catalysed by enoyl-CoA hydratase: ECHIA (105178882); enoyl-CoA hydratase/3-hydroxyacyl-CoA dehydrogenase: MFP2 (105156885), AIM1 (105162083), 105165214.
3) (S)-3-Hydroxyhexadecanoyl-CoA <=> 3-Oxopalmitoyl-CoA. (S)-3-Hydroxyhexadecanoyl-CoA + NAD+ <=> 3-Oxopalmitoyl-CoA + NADH + H+ (R04737, EC 1.1.1.211, 1.1.1.35). Catalysed by enoyl-CoA hydratase/3-hydroxyacyl-CoA dehydrogenase: MFP2, AIM1, 105165214.
4) 3-Oxopalmitoyl-CoA <=> Tetradecanoyl-CoA + Acetyl-CoA. Tetradecanoyl-CoA + Acetyl-CoA <=> CoA + 3-Oxopalmitoyl-CoA (R03991, EC 2.3.1.16). Catalysed by acetyl-CoA acyltransferase 1: 105158640, 105165712, 105171848.
5) Tetradecanoyl-CoA <=> trans-Tetradec-2-enoyl-CoA. Tetradecanoyl-CoA + FAD <=> trans-Tetradec-2-enoyl-CoA + FADH2 (R03990, EC 1.3.3.6, 1.3.8.7). Catalysed by acyl-CoA oxidase: 105155937, 105164352, ACX4, ACX2, 105178460; acyl-CoA dehydrogenase: IBR3.
6) trans-Tetradec-2-enoyl-CoA <=> (S)-3-Hydroxytetradecanoyl-CoA. (S)-3-Hydroxytetradecanoyl-CoA <=> trans-Tetradec-2-enoyl-CoA + H2O (R04740, EC 4.2.1.17). Catalysed by enoyl-CoA hydratase: ECHIA; enoyl-CoA hydratase/3-hydroxyacyl-CoA dehydrogenase: MFP2, AIM1, 105165214.
7) (S)-3-Hydroxytetradecanoyl-CoA <=> 3-Oxotetradecanoyl-CoA. (S)-3-Hydroxytetradecanoyl-CoA + NAD+ <=> 3-Oxotetradecanoyl-CoA + NADH (R04739, EC 1.1.1.211, 1.1.1.35). Catalysed by enoyl-CoA hydratase/3-hydroxyacyl-CoA dehydrogenase: MFP2, AIM1, 105165214.
8) 3-Oxotetradecanoyl-CoA <=> Lauroyl-CoA + Acetyl-CoA. Lauroyl-CoA + Acetyl-CoA <=> CoA + 3-Oxotetradecanoyl-CoA (R03858, EC 2.3.1.16). Catalysed by acetyl-CoA acyltransferase 1: 105158640, 105165712, 105171848.
9) Lauroyl-CoA <=> 2-trans-Dodecenoyl-CoA. Lauroyl-CoA + FAD <=> 2-trans-Dodecenoyl-CoA + FADH2 (R03857, EC 1.3.3.6, 1.3.8.7). Catalysed by acyl-CoA oxidase: 105155937, 105164352, ACX4, ACX2, 105178460; acyl-CoA dehydrogenase: IBR3.
10) 2-trans-Dodecenoyl-CoA <=> (S)-3-Hydroxydodecanoyl-CoA. (S)-3-Hydroxydodecanoyl-CoA <=> 2-trans-Dodecenoyl-CoA + H2O (R04170, EC 4.2.1.17). Catalysed by enoyl-CoA hydratase: ECHIA; enoyl-CoA hydratase/3-hydroxyacyl-CoA dehydrogenase: MFP2, AIM1, 105165214.
11) (S)-3-Hydroxydodecanoyl-CoA <=> 3-Oxododecanoyl-CoA. (S)-3-Hydroxydodecanoyl-CoA + NAD+ <=> 3-Oxododecanoyl-CoA + NADH + H+ (R04741, EC 1.1.1.211, 1.1.1.35). Catalysed by enoyl-CoA hydratase/3-hydroxyacyl-CoA dehydrogenase: MFP2, AIM1, 105165214.
12) 3-Oxododecanoyl-CoA <=> Decanoyl-CoA + Acetyl-CoA. Decanoyl-CoA + Acetyl-CoA <=> CoA + 3-Oxododecanoyl-CoA (R04742, EC 2.3.1.16). Catalysed by acetyl-CoA acyltransferase 1: 105158640, 105165712, 105171848.
13) Decanoyl-CoA <=> trans-Dec-2-enoyl-CoA. Decanoyl-CoA + FAD <=> trans-Dec-2-enoyl-CoA + FADH2 (R04754, EC 1.3.3.6, 1.3.8.7). Catalysed by acyl-CoA oxidase: 105155937, 105164352, ACX4, ACX2, 105178460; acyl-CoA dehydrogenase: IBR3.
14) trans-Dec-2-enoyl-CoA <=> (S)-Hydroxydecanoyl-CoA. (S)-Hydroxydecanoyl-CoA <=> trans-Dec-2-enoyl-CoA + H2O (R04744, EC 4.2.1.17). Catalysed by enoyl-CoA hydratase: ECHIA; enoyl-CoA hydratase/3-hydroxyacyl-CoA dehydrogenase: MFP2, AIM1, 105165214.
15) (S)-Hydroxydecanoyl-CoA <=> 3-Oxodecanoyl-CoA. (S)-Hydroxydecanoyl-CoA + NAD+ <=> 3-Oxodecanoyl-CoA + NADH + H+ (R04743, EC 1.1.1.211, 1.1.1.35). Catalysed by enoyl-CoA hydratase/3-hydroxyacyl-CoA dehydrogenase: MFP2, AIM1, 105165214.
16) 3-Oxodecanoyl-CoA <=> Octanoyl-CoA + Acetyl-CoA. Octanoyl-CoA + Acetyl-CoA <=> CoA + 3-Oxodecanoyl-CoA (R03778, EC 2.3.1.16). Catalysed by acetyl-CoA acyltransferase 1: 105158640, 105165712, 105171848.
17) Octanoyl-CoA <=> trans-Oct-2-enoyl-CoA. Octanoyl-CoA + FAD <=> trans-Oct-2-enoyl-CoA + FADH2 (R03777, EC 1.3.3.6, 1.3.8.7). Catalysed by acyl-CoA oxidase: 105155937, 105164352, ACX4, ACX2, 105178460; acyl-CoA dehydrogenase: IBR3.
18) trans-Oct-2-enoyl-CoA <=> (S)-3-Hydroxyoctanoyl-CoA. (S)-3-Hydroxyoctanoyl-CoA <=> trans-Oct-2-enoyl-CoA + H2O (R04746, EC 4.2.1.17). Catalysed by enoyl-CoA hydratase: ECHIA; enoyl-CoA hydratase/3-hydroxyacyl-CoA dehydrogenase: MFP2, AIM1, 105165214.
19) (S)-3-Hydroxyoctanoyl-CoA <=> 3-Oxooctanoyl-CoA. (S)-3-Hydroxyoctanoyl-CoA + NAD+ <=> 3-Oxooctanoyl-CoA + NADH + H+ (R04745, EC 1.1.1.211, 1.1.1.35). Catalysed by enoyl-CoA hydratase/3-hydroxyacyl-CoA dehydrogenase: MFP2, AIM1, 105165214.
20) 3-Oxooctanoyl-CoA <=> Hexanoyl-CoA + Acetyl-CoA. Hexanoyl-CoA + Acetyl-CoA <=> CoA + 3-Oxooctanoyl-CoA (R04747, EC 2.3.1.16). Catalysed by acetyl-CoA acyltransferase 1: 105158640, 105165712, 105171848.
21) Hexanoyl-CoA <=> trans-Hex-2-enoyl-CoA. Hexanoyl-CoA + FAD <=> trans-Hex-2-enoyl-CoA + FADH2 (R04751, EC 1.3.3.6, 1.3.8.7). Catalysed by acyl-CoA oxidase: 105155937, 105164352, ACX4, ACX2, 105178460; acyl-CoA dehydrogenase: IBR3.
22) trans-Hex-2-enoyl-CoA <=> (S)-Hydroxyhexanoyl-CoA. (S)-Hydroxyhexanoyl-CoA <=> trans-Hex-2-enoyl-CoA + H2O (R04749, EC 4.2.1.17). Catalysed by enoyl-CoA hydratase: ECHIA; enoyl-CoA hydratase/3-hydroxyacyl-CoA dehydrogenase: MFP2, AIM1, 105165214.
23) (S)-Hydroxyhexanoyl-CoA <=> 3-Oxohexanoyl-CoA. (S)-Hydroxyhexanoyl-CoA + NAD+ <=> 3-Oxohexanoyl-CoA + NADH + H+ (R04748, EC 1.1.1.211, 1.1.1.35). Catalysed by enoyl-CoA hydratase/3-hydroxyacyl-CoA dehydrogenase: MFP2, AIM1, 105165214.
24) 3-Oxohexanoyl-CoA <=> Butanoyl-CoA + Acetyl-CoA. Acetyl-CoA + Butanoyl-CoA <=> CoA + 3-Oxohexanoyl-CoA (R01177, EC 2.3.1.16, 2.3.1.9). Catalysed by acetyl-CoA C-acetyltransferase: 105167406, AACT1 (105175227), 105178680; acetyl-CoA acyltransferase 1: 105158640, 105165712, 105171848.
25) Butanoyl-CoA <=> Crotonoyl-CoA. Butanoyl-CoA + FAD <=> FADH2 + Crotonoyl-CoA (R01175, EC 1.3.3.6, 1.3.8.7). Catalysed by acyl-CoA oxidase: 105155937, 105164352, ACX4, ACX2, 105178460; acyl-CoA dehydrogenase: IBR3.
26) Crotonoyl-CoA <=> (S)-3-Hydroxybutanoyl-CoA. (S)-3-Hydroxybutanoyl-CoA <=> Crotonoyl-CoA + H2O (R03026, EC 4.2.1.17). Catalysed by enoyl-CoA hydratase: ECHIA; enoyl-CoA hydratase/3-hydroxyacyl-CoA dehydrogenase: MFP2, AIM1, 105165214.
27) (S)-3-Hydroxybutanoyl-CoA <=> Acetoacetyl-CoA. (S)-3-Hydroxybutanoyl-CoA + NAD+ <=> Acetoacetyl-CoA + NADH + H+ (R01975, EC 1.1.1.35). Catalysed by enoyl-CoA hydratase/3-hydroxyacyl-CoA dehydrogenase: MFP2, AIM1, 105165214.
28) Acetoacetyl-CoA <=> Acetyl-CoA. 2 Acetyl-CoA <=> CoA + Acetoacetyl-CoA (R00238, EC 2.3.1.16, 2.3.1.9). Catalysed by acetyl-CoA C-acetyltransferase: 105167406, AACT1, 105178680; acetyl-CoA acyltransferase 1: 105158640, 105165712, 105171848.

## Reaction sequence 3 (genes listed for only part of it)
1) (S)-2,3-Epoxysqualene <=> Cycloartenol (R03200, EC 5.4.99.8). Catalysed by cycloartenol synthase: 105161989, CAS1 (105173846).
2) Cycloartenol <=> 24-Methylidenecycloartanol. Cycloartenol + S-Adenosyl-L-methionine <=> 24-Methylidenecycloartanol + S-Adenosyl-L-homocysteine (R07481, EC 2.1.1.41). Catalysed by sterol 24-C-methyltransferase: SMT1 (105169293).
3) 24-Methylidenecycloartanol <=> 3beta-Hydroxy-4beta,14alpha-dimethyl-9beta,19-cyclo-5alpha-ergost-24(24(1))-en-4alpha-carboxylate. 24-Methylidenecycloartanol + 6 Ferrocytochrome b5 + 3 Oxygen + 6 H+ <=> 3beta-Hydroxy-4beta,14alpha-dimethyl-9beta,19-cyclo-5alpha-ergost-24(24(1))-en-4alpha-carboxylate + 6 Ferricytochrome b5 + 4 H2O (R12377, EC 1.14.18.10). Catalysed by plant 4,4-dimethylsterol C-4alpha-methyl-monooxygenase: 105155669, 105164199, 105173233.
4) 3beta-Hydroxy-4beta,14alpha-dimethyl-9beta,19-cyclo-5alpha-ergost-24(24(1))-en-4alpha-carboxylate <=> Cycloeucalenone. 3beta-Hydroxy-4beta,14alpha-dimethyl-9beta,19-cyclo-5alpha-ergost-24(24(1))-en-4alpha-carboxylate + NAD+ <=> Cycloeucalenone + NADH + CO2 + H+ (R12371, EC 1.1.1.418). Catalysed by plant 3beta-hydroxysteroid-4alpha-carboxylate 3-dehydrogenase: 105164848, 105165847, 105172010.
5) Cycloeucalenone <=> Cycloeucalenol. Reaction R12399. No gene is listed for this step.
6) Cycloeucalenol <=> Obtusifoliol (R03775, EC 5.5.1.9). Catalysed by cycloeucalenol cycloisomerase: CPI1 (105171061).
7) Obtusifoliol <=> 4alpha-Methyl-5alpha-ergosta-8,14,24(28)-trien-3beta-ol. Obtusifoliol + 3 [Reduced NADPH---hemoprotein reductase] + 3 Oxygen <=> 4alpha-Methyl-5alpha-ergosta-8,14,24(28)-trien-3beta-ol + Formate + 3 [Oxidized NADPH---hemoprotein reductase] + 4 H2O (R05731, EC 1.14.14.154). Catalysed by sterol 14alpha-demethylase: 105168491, 105169754.
8) 4alpha-Methyl-5alpha-ergosta-8,14,24(28)-trien-3beta-ol <=> 4alpha-Methylfecosterol. 4alpha-Methyl-5alpha-ergosta-8,14,24(28)-trien-3beta-ol + NADPH + H+ <=> 4alpha-Methylfecosterol + NADP+ (R07483, EC 1.3.1.70). Catalysed by Delta14-sterol reductase: FK (105174121).
9) 4alpha-Methylfecosterol <=> 24-Methylenelophenol (R07484, EC 5.3.3.5). Catalysed by cholestenol Delta-isomerase: HYD1 (105163782).
10) 24-Methylenelophenol <=> 24-Ethylidenelophenol. S-Adenosyl-L-methionine + 24-Methylenelophenol <=> S-Adenosyl-L-homocysteine + 24-Ethylidenelophenol (R05776, EC 2.1.1.143). Catalysed by 24-methylenesterol C-methyltransferase: 105169815, 105173015.
11) 24-Ethylidenelophenol <=> 4alpha-Carboxy-stigmasta-7,24(24(1))-dien-3beta-ol. 24-Ethylidenelophenol + 6 Ferrocytochrome b5 + 3 Oxygen + 6 H+ <=> 4alpha-Carboxy-stigmasta-7,24(24(1))-dien-3beta-ol + 6 Ferricytochrome b5 + 4 H2O (R12379, EC 1.14.18.11). Catalysed by plant 4alpha-monomethylsterol monooxygenase: 105170642.
12) 4alpha-Carboxy-stigmasta-7,24(24(1))-dien-3beta-ol <=> Avenastenone. 4alpha-Carboxy-stigmasta-7,24(24(1))-dien-3beta-ol + NAD+ <=> Avenastenone + NADH + CO2 + H+ (R12376, EC 1.1.1.418). Catalysed by plant 3beta-hydroxysteroid-4alpha-carboxylate 3-dehydrogenase: 105164848, 105165847, 105172010.
13) Avenastenone <=> Delta7-Avenasterol. Reaction R12401. No gene is listed for this step.
14) Delta7-Avenasterol <=> 5-Dehydroavenasterol. Delta7-Avenasterol + 2 Ferrocytochrome b5 + Oxygen + 2 H+ <=> 5-Dehydroavenasterol + 2 Ferricytochrome b5 + 2 H2O (R07486, EC 1.14.19.20). Catalysed by Delta7-sterol 5-desaturase: 105177929.
15) 5-Dehydroavenasterol <=> Isofucosterol (R07487, EC 1.3.1.21). Catalysed by 7-dehydrocholesterol reductase: DWF5 (105157928).
16) Isofucosterol <=> beta-Sitosterol. Isofucosterol + NADPH + H+ <=> beta-Sitosterol + NADP+ (R07488, EC 1.3.1.-). Catalysed by Delta24-sterol reductase: DWF1 (105175842).
17) From the product of step 9: 24-Methylenelophenol <=> 3beta-Hydroxyergosta-7,24(24(1))-dien-4alpha-carboxylate. 24-Methylenelophenol + 6 Ferrocytochrome b5 + 3 Oxygen + 6 H+ <=> 3beta-Hydroxyergosta-7,24(24(1))-dien-4alpha-carboxylate + 6 Ferricytochrome b5 + 4 H2O (R12378, EC 1.14.18.11). Catalysed by plant 4alpha-monomethylsterol monooxygenase: 105170642.
18) 3beta-Hydroxyergosta-7,24(24(1))-dien-4alpha-carboxylate <=> Episterone. 3beta-Hydroxyergosta-7,24(24(1))-dien-4alpha-carboxylate + NAD+ <=> Episterone + NADH + CO2 + H+ (R12375, EC 1.1.1.418). Catalysed by plant 3beta-hydroxysteroid-4alpha-carboxylate 3-dehydrogenase: 105164848, 105165847, 105172010.
19) Episterone <=> Episterol. Reaction R12400. No gene is listed for this step.
20) Episterol <=> 5-Dehydroepisterol. Episterol + 2 Ferrocytochrome b5 + Oxygen + 2 H+ <=> 5-Dehydroepisterol + 2 Ferricytochrome b5 + 2 H2O (R07491, EC 1.14.19.20). Catalysed by Delta7-sterol 5-desaturase: 105177929.
21) 5-Dehydroepisterol <=> 24-Methylenecholesterol (R07492, EC 1.3.1.21). Catalysed by 7-dehydrocholesterol reductase: DWF5.
22) 24-Methylenecholesterol <=> Campesterol. 24-Methylenecholesterol + NADPH + H+ <=> Campesterol + NADP+ (R07493, EC 1.3.1.-). Catalysed by Delta24-sterol reductase: DWF1.

## Reaction sequence 4 (genes listed for only part of it)
1) (9Z,12Z,15Z)-Octadecatrienoic acid <=> 13(S)-HPOT. (9Z,12Z,15Z)-Octadecatrienoic acid + Oxygen <=> 13(S)-HPOT (R07869, EC 1.13.11.12). Catalysed by lipoxygenase: 105157809, 105163543, 105163615, LOX6 (105168387).
2) 13(S)-HPOT <=> (9Z,15Z)-(13S)-12,13-Epoxyoctadeca-9,11,15-trienoic acid. 13(S)-HPOT <=> (9Z,15Z)-(13S)-12,13-Epoxyoctadeca-9,11,15-trienoic acid + H2O (R07863, EC 4.2.1.92). Catalysed by hydroperoxide dehydratase: AOS (105159196), 105169595.
3) (9Z,15Z)-(13S)-12,13-Epoxyoctadeca-9,11,15-trienoic acid <=> (9S,13S,15Z)-12-Oxophyto-10,15-dienoate (R03402, EC 5.3.99.6). Catalysed by allene oxide cyclase: 105162178, 105177957.
4) (9S,13S,15Z)-12-Oxophyto-10,15-dienoate <=> (9S,13S,15Z)-12-Oxo-10,11-dihydrophyto-15-enoate. (9S,13S,15Z)-12-Oxo-10,11-dihydrophyto-15-enoate + NADP+ <=> (9S,13S,15Z)-12-Oxophyto-10,15-dienoate + NADPH + H+ (R03401, EC 1.3.1.42). Catalysed by 12-oxophytodienoic acid reductase: 105161302, 105169077, 105169079, 105169080, 105169420, OPR3 (105173673), 105175272, 105179306.
5) (9S,13S,15Z)-12-Oxo-10,11-dihydrophyto-15-enoate <=> OPC8-CoA. ATP + (9S,13S,15Z)-12-Oxo-10,11-dihydrophyto-15-enoate + CoA <=> AMP + Diphosphate + OPC8-CoA (R07887, EC 6.2.1.-). Catalysed by OPC-8:0 CoA ligase 1: 105161077, 105177940.
6) OPC8-CoA <=> trans-2-Enoyl-OPC8-CoA. OPC8-CoA + FAD <=> trans-2-Enoyl-OPC8-CoA + FADH2 (R07888, EC 1.3.3.6). Catalysed by acyl-CoA oxidase: 105155937, 105164352, ACX4, ACX2, 105178460.
7) trans-2-Enoyl-OPC8-CoA => 3-Oxo-OPC8-CoA. 3-Hydroxy-OPC8-CoA <=> trans-2-Enoyl-OPC8-CoA + H2O (R07889, EC 4.2.1.17). Catalysed by enoyl-CoA hydratase/3-hydroxyacyl-CoA dehydrogenase: MFP2, AIM1, 105165214. Alternatively: 3-Hydroxy-OPC8-CoA + NAD+ <=> 3-Oxo-OPC8-CoA + NADH + H+ (R07890, EC 1.1.1.211, 1.1.1.35). Catalysed by enoyl-CoA hydratase/3-hydroxyacyl-CoA dehydrogenase: MFP2, AIM1, 105165214.
8) 3-Oxo-OPC8-CoA <=> OPC6-CoA. OPC6-CoA + Acetyl-CoA <=> CoA + 3-Oxo-OPC8-CoA (R07891, EC 2.3.1.16). Catalysed by acetyl-CoA acyltransferase 1: 105158640, 105165712, 105171848.
9) OPC6-CoA <=> trans-2-Enoyl-OPC6-CoA. OPC6-CoA + FAD <=> trans-2-Enoyl-OPC6-CoA + FADH2 (R07892, EC 1.3.3.6). Catalysed by acyl-CoA oxidase: 105155937, 105164352, ACX4, ACX2, 105178460.
10) trans-2-Enoyl-OPC6-CoA => 3-Oxo-OPC6-CoA. 3-Hydroxy-OPC6-CoA <=> trans-2-Enoyl-OPC6-CoA + H2O (R07893, EC 4.2.1.17). Catalysed by enoyl-CoA hydratase/3-hydroxyacyl-CoA dehydrogenase: MFP2, AIM1, 105165214. Alternatively: 3-Hydroxy-OPC6-CoA + NAD+ <=> 3-Oxo-OPC6-CoA + NADH + H+ (R07894, EC 1.1.1.211, 1.1.1.35). Catalysed by enoyl-CoA hydratase/3-hydroxyacyl-CoA dehydrogenase: MFP2, AIM1, 105165214.
11) 3-Oxo-OPC6-CoA <=> OPC4-CoA. OPC4-CoA + Acetyl-CoA <=> CoA + 3-Oxo-OPC6-CoA (R07895, EC 2.3.1.16). Catalysed by acetyl-CoA acyltransferase 1: 105158640, 105165712, 105171848.
12) OPC4-CoA <=> trans-2-Enoyl-OPC4-CoA. OPC4-CoA + FAD <=> trans-2-Enoyl-OPC4-CoA + FADH2 (R07896, EC 1.3.3.6). Catalysed by acyl-CoA oxidase: 105155937, 105164352, ACX4, ACX2, 105178460.
13) trans-2-Enoyl-OPC4-CoA => 3-Oxo-OPC4-CoA. 3-Hydroxy-OPC4-CoA <=> trans-2-Enoyl-OPC4-CoA + H2O (R07897, EC 4.2.1.17). Catalysed by enoyl-CoA hydratase/3-hydroxyacyl-CoA dehydrogenase: MFP2, AIM1, 105165214. Alternatively: 3-Hydroxy-OPC4-CoA + NAD+ <=> 3-Oxo-OPC4-CoA + NADH + H+ (R07898, EC 1.1.1.211, 1.1.1.35). Catalysed by enoyl-CoA hydratase/3-hydroxyacyl-CoA dehydrogenase: MFP2, AIM1, 105165214.
14) 3-Oxo-OPC4-CoA <=> (+)-7-Isojasmonic acid CoA. (+)-7-Isojasmonic acid CoA + Acetyl-CoA <=> CoA + 3-Oxo-OPC4-CoA (R07899, EC 2.3.1.16). Catalysed by acetyl-CoA acyltransferase 1: 105158640, 105165712, 105171848.
15) (+)-7-Isojasmonic acid CoA <=> (+)-7-Isojasmonic acid. Reaction R07902. No gene is listed for this step.

## Reaction sequence 5
1) Dolichyl phosphate <=> N-Acetyl-D-glucosaminyldiphosphodolichol. UDP-N-acetyl-alpha-D-glucosamine + Dolichyl phosphate <=> UMP + N-Acetyl-D-glucosaminyldiphosphodolichol (R05969, EC 2.7.8.15). Catalysed by UDP-N-acetylglucosamine--dolichyl-phosphate N-acetylglucosaminephosphotransferase: 105159866, 105162578.
2) N-Acetyl-D-glucosaminyldiphosphodolichol <=> N,N'-Chitobiosyldiphosphodolichol. UDP-N-acetyl-D-glucosamine + N-Acetyl-D-glucosaminyldiphosphodolichol <=> UDP + N,N'-Chitobiosyldiphosphodolichol (R05970, EC 2.4.1.141). Catalysed by beta-1,4-N-acetylglucosaminyltransferase: 105156797, 105159999; beta-1,4-N-acetylglucosaminyltransferase: 105162010, 105175680.
3) N,N'-Chitobiosyldiphosphodolichol <=> (GlcNAc)2 (Man)1 (PP-Dol)1. GDP-D-mannose + N,N'-Chitobiosyldiphosphodolichol <=> GDP + G00003 (R05972, EC 2.4.1.142). Catalysed by beta-1,4-mannosyltransferase: 105155191, 105165506.
4) (GlcNAc)2 (Man)1 (PP-Dol)1 <=> (GlcNAc)2 (Man)2 (PP-Dol)1. GDP-D-mannose + G00003 <=> GDP + G00004 (R05973, EC 2.4.1.132). Catalysed by alpha-1,3/alpha-1,6-mannosyltransferase: LOC105176930 (105176930).
5) (GlcNAc)2 (Man)2 (PP-Dol)1 <=> (GlcNAc)2 (Man)3 (PP-Dol)1. GDP-D-mannose + G00004 <=> GDP + G00005 (R06238, EC 2.4.1.257). Catalysed by alpha-1,3/alpha-1,6-mannosyltransferase: LOC105176930.
6) (GlcNAc)2 (Man)3 (PP-Dol)1 <=> (GlcNAc)2 (Man)4 (PP-Dol)1. G00005 + GDP-D-mannose <=> G10526 + GDP (R06127, EC 2.4.1.131). Catalysed by alpha-1,2-mannosyltransferase: LEW3 (105167032).
7) (GlcNAc)2 (Man)4 (PP-Dol)1 <=> (GlcNAc)2 (Man)5 (PP-Dol)1. G10526 + GDP-D-mannose <=> G00006 + GDP (R06128, EC 2.4.1.131). Catalysed by alpha-1,2-mannosyltransferase: LEW3.
8) (GlcNAc)2 (Man)5 (PP-Dol)1 <=> (GlcNAc)2 (Man)6 (PP-Dol)1. Dolichyl phosphate D-mannose + G00006 <=> Dolichyl phosphate + G10595 (R06258, EC 2.4.1.258). Catalysed by alpha-1,3-mannosyltransferase: ALG3 (105165232).
9) (GlcNAc)2 (Man)6 (PP-Dol)1 <=> (GlcNAc)2 (Man)7 (PP-Dol)1. Dolichyl phosphate D-mannose + G10595 <=> Dolichyl phosphate + G10596 (R06259, EC 2.4.1.259). Catalysed by alpha-1,2-mannosyltransferase: EBS3 (105176939).
10) (GlcNAc)2 (Man)7 (PP-Dol)1 <=> (GlcNAc)2 (Man)8 (PP-Dol)1. Dolichyl phosphate D-mannose + G10596 <=> Dolichyl phosphate + G10597 (R06260, EC 2.4.1.260). Catalysed by alpha-1,6-mannosyltransferase: 105169914.
11) (GlcNAc)2 (Man)8 (PP-Dol)1 <=> (GlcNAc)2 (Man)9 (PP-Dol)1. Dolichyl phosphate D-mannose + G10597 <=> Dolichyl phosphate + G00007 (R06261, EC 2.4.1.261). Catalysed by alpha-1,2-mannosyltransferase: EBS3.
12) From the substrate of step 1: Dolichyl phosphate <=> Dolichyl beta-D-glucosyl phosphate. UDP-glucose + Dolichyl phosphate <=> UDP + Dolichyl beta-D-glucosyl phosphate (R01005, EC 2.4.1.117). Catalysed by dolichyl-phosphate beta-glucosyltransferase: 105171912.
13) Dolichyl beta-D-glucosyl phosphate + (GlcNAc)2 (Man)9 (PP-Dol)1 <=> (Glc)1 (GlcNAc)2 (Man)9 (PP-Dol)1. Dolichyl D-glucosyl phosphate + G00007 <=> Dolichyl phosphate + G10598 (R06262, EC 2.4.1.267). Catalysed by alpha-1,3-glucosyltransferase: 105178349.
14) (Glc)1 (GlcNAc)2 (Man)9 (PP-Dol)1 <=> (Glc)2 (GlcNAc)2 (Man)9 (PP-Dol)1. Dolichyl D-glucosyl phosphate + G10598 <=> Dolichyl phosphate + G10599 (R06263, EC 2.4.1.265). Catalysed by alpha-1,3-glucosyltransferase: 105173449.
15) (Glc)2 (GlcNAc)2 (Man)9 (PP-Dol)1 <=> (Glc)3 (GlcNAc)2 (Man)9 (PP-Dol)1. Dolichyl D-glucosyl phosphate + G10599 <=> Dolichyl phosphate + G00008 (R06264, EC 2.4.1.256). Catalysed by alpha-1,2-glucosyltransferase: ALG10 (105174445).

## Reaction sequence 6
1) CO2 + D-Ribulose 1,5-bisphosphate <=> 3-Phospho-D-glycerate. D-Ribulose 1,5-bisphosphate + CO2 + H2O <=> 2 3-Phospho-D-glycerate (R00024, EC 4.1.1.39). Catalysed by ribulose-bisphosphate carboxylase large chain: rbcL (11452419); ribulose-bisphosphate carboxylase small chain: 105155701, 105170701, 105178030, 105178031.

The pathway described above: Metabolic pathways - Sesamum indicum (sesame)
KEGG pathway sind01100
Class: Pathway map
